Folate metabolism in Streptococcus mutans TCI 196
Subsystem of AGORA2 Streptococcus mutans TCI 196, a genome-scale metabolic model of Streptococcus mutans TCI 196, version 2.01. It holds 27 reactions and 28 genes.

reaction | equation | compartment | EC | gene rule | PMID
4-amino-4-deoxychorismate synthase | chorismate + L-glutamine -> 4-amino-4-deoxychorismate + L-glutamate | cytosol | 2.6.1.85 | K9M_RS0102340 or K9M_RS0102340 | -
4-aminobenzoate synthase | 4-amino-4-deoxychorismate -> 4-Aminobenzoate + H+ + Pyruvate | cytosol | 4.1.3.38 | WP_019313704.1 | -
dihydropteroate synthase | 2-Amino-4-hydroxy-6-hydroxymethyl-7,8-dihydropteridine + 4-Aminobenzoate -> Dihydropteroate + H2O | cytosol | 2.5.1.15 | (K9M_RS0104315 or folP) or WP_002261938.1 | -
dihydrofolate synthase | ATP + Dihydropteroate + L-glutamate -> ADP + 7,8-Dihydrofolate + H+ + phosphate | cytosol | 6.3.2.12 | (K9M_RS0104305 or K9M_RS0103725 or I6L88_RS04505) and (K9M_RS0103725 or WP_002261989.1 or K9M_RS0104305) | -
dihydrofolate reductase | 7,8-Dihydrofolate + NADP+ <-> Folate + NADPH | cytosol | 1.5.1.3 | K9M_RS0104220 or I6L88_RS04590 | -
Dihydrofolate Reductase | 7,8-Dihydrofolate + H+ + NADPH <-> NADP+ + 5,6,7,8-Tetrahydrofolate | cytosol | 1.5.1.3 | I6L88_RS04590 or K9M_RS0104220 | -
5-Formyltetrahydrofolate:L-glutamate N-formiminotransferase | 5-formyltetrahydrofolate(2-) + L-glutamate <-> H+ + N-Formyl-L-glutamate + 5,6,7,8-Tetrahydrofolate | cytosol | - | K9M_RS0102085 or WP_002312451.1 | -
TetrahydrofolateL-glutamate gamma-ligase (ADP-forming) | ATP + L-glutamate + 5,6,7,8-Tetrahydrofolate -> ADP + H+ + phosphate + Tetrahydrofolyl-[Glu](2) | cytosol | 6.3.2.17 | (WP_002261989.1 or K9M_RS0104305 or K9M_RS0103725) and (K9M_RS0104305 or K9M_RS0103725 or I6L88_RS04505) | -
Formate-Tetrahydrofolate Ligase | ATP + Formate + 5,6,7,8-Tetrahydrofolate -> 10-Formyltetrahydrofolate + ADP + phosphate | cytosol | 6.3.2.17 | K9M_RS0104795 or WP_002262267.1 | -
Folylpolyglutamate Synthetase (10Fthf) | 10-Formyltetrahydrofolate + ATP + 4 L-glutamate -> 10-formyltetrahydrofolate-[Glu](5) + ADP + 3 H2O + H+ + phosphate | cytosol | 6.3.2.17 | (K9M_RS0104305 or WP_002261989.1 or K9M_RS0103725) and (K9M_RS0103725 or I6L88_RS04505 or K9M_RS0104305) | -
Methenyltetrahydrofolate Cyclohydrolase | H2O + 5,10-Methenyltetrahydrofolate <-> 10-Formyltetrahydrofolate + H+ | cytosol | 3.5.4.9 | (WP_002262267.1 or K9M_RS0104795) or (K9M_RS0102515 and K9M_RS0102515) | -
Glutamate formiminotransferase (EC 2.1.2.5) @ Glutamate formyltransferase | 5-Formiminotetrahydrofolate + L-glutamate <-> N-Formimidoyl-L-glutamate + H+ + 5,6,7,8-Tetrahydrofolate | cytosol | 2.1.2.5 | WP_002312451.1 or K9M_RS0102085 | -
Glycine Cleavage System | Glycine + NAD+ + 5,6,7,8-Tetrahydrofolate -> CO2 + 5,10-Methylenetetrahydrofolate + NADH + Ammonium | cytosol | 2.1.2.10 | WP_002263127.1 or K9M_RS0100195 | -
methylenetetrahydrofolate reductase NADPH2 | 5-Methyltetrahydrofolate + NADP+ <-> 2 H+ + 5,10-Methylenetetrahydrofolate + NADPH | cytosol | 1.5.1.20 | K9M_RS0103890 | -
Methylenetetrahydrofolate Dehydrogenase (NADP) | 5,10-Methylenetetrahydrofolate + NADP+ <-> 5,10-Methenyltetrahydrofolate + NADPH | cytosol | 1.5.1.5 | K9M_RS0102515 and K9M_RS0102515 | -
aminomethyltransferase | 5-formyltetrahydrofolate(2-) + H+ <-> H2O + 5,10-Methenyltetrahydrofolate | cytosol | - | WP_002263127.1 or K9M_RS0100195 | -
rxn03005 | N2-Formyl-N1-(5-phospho-D-ribosyl)glycinamide + 2 H+ + 5,6,7,8-Tetrahydrofolate <-> N1-(5-Phospho-D-ribosyl)glycinamide + H2O + 5,10-Methenyltetrahydrofolate | cytosol | - | WP_002263127.1 or K9M_RS0100195 | -
dihydropteroate synthase | 2-Amino-4-hydroxy-6-hydroxymethyl-7,8-dihydropteridine diphosphate + 4-Aminobenzoate -> Dihydropteroate + Diphosphate | cytosol | 2.5.1.15 | (K9M_RS0104315 or folP) or WP_002261938.1 | -
alkaline phosphatase (Dihydroneopterin) | 7,8-dihydroneopterin 3-triphosphate(4-) + 3 H2O -> Dihydroneopterin + 2 H+ + 3 phosphate | cytosol | 3.1.3.1 | I6L88_RS05345 | -
dihydroneopterin aldolase | Dihydroneopterin -> 2-Amino-4-hydroxy-6-hydroxymethyl-7,8-dihydropteridine + glycolaldehyde | cytosol | 4.1.2.25 | K9M_RS0104320 or folB | -
2-amino-4-hydroxy-6-hydroxymethyldihydropteridine diphosphokinase | 2-Amino-4-hydroxy-6-hydroxymethyl-7,8-dihydropteridine + ATP -> 2-Amino-4-hydroxy-6-hydroxymethyl-7,8-dihydropteridine diphosphate + AMP + H+ | cytosol | 2.7.6.3 | K9M_RS0104325 | -
Meso-diaminopimelate D-dehydrogenase | meso-2,6-Diaminoheptanedioate + H2O + NADP+ <-> H+ + L-2-Amino-6-oxopimelate + NADPH + Ammonium | cytosol | 1.4.1.16 | WP_002288953.1 | -
5-Formethyltetrahydrofolate Cyclo-Ligase | 5-formyltetrahydrofolate(2-) + ATP -> ADP + 5,10-Methenyltetrahydrofolate + phosphate | cytosol | 6.3.3.2 | (K9M_RS0101310 or WP_002268013.1) or I6L88_RS03365 | -
GTP 7, 8-8, 9-Dihydrolase | GTP + H2O -> Formamidopyrimidine nucleoside triphosphate | cytosol | 3.5.4.16 | K9M_RS0104310 | -
Formamidopyrimidine Nucleoside Triphosphate 7, 8-8, 9-Dihydrolase | Formamidopyrimidine nucleoside triphosphate + H2O -> 2,5-Diaminopyrimidine nucleoside triphosphate + Formate + H+ | cytosol | 3.5.4.16 | K9M_RS0104310 | -
GTP 7, 8-8, 9-Dihydrolase | 2,5-Diaminopyrimidine nucleoside triphosphate -> 2,5-Diamino-6-(5-triphosphoryl-3,4-trihydroxy-2-oxopentyl)- amino-4-oxopyrimidine | cytosol | 3.5.4.16 | K9M_RS0104310 | -
2-Amino-4-Hydroxy-6- (Erythro-1, 2, 3-Trihydroxypropyl) Dihydropteridine Triphosphate 7, 8-8, 9-Dihydrolase | 7,8-dihydroneopterin 3-triphosphate(4-) + H2O -> 2,5-Diamino-6-(5-triphosphoryl-3,4-trihydroxy-2-oxopentyl)- amino-4-oxopyrimidine | cytosol | 3.5.4.16 | K9M_RS0104310 | -